Methane metabolism in Thermosipho africanus TCF52B
Subsystem of KBase model GCF_000021285.1, a genome-scale metabolic model of Thermosipho africanus TCF52B. It holds 3 reactions and 5 genes.
The model file names no subsystems; reactions are grouped by the subsystem or pathway that their identifiers have in BiGG, VMH, KEGG or MetaCyc, so a group may be only a fragment of its pathway.

- ATP + D-fructose-6-phosphate <-> ADP + H+ + D-fructose-1,6-bisphosphate in the cytosol. ATP:D-fructose-6-phosphate 1-phosphotransferase (EC 2.7.1.11), encoded by THA_RS09070 and THA_RS00980 and THA_RS04685.
- H2O + D-fructose-1,6-bisphosphate -> Phosphate + D-fructose-6-phosphate in the cytosol. D-Fructose-1,6-bisphosphate 1-phosphohydrolase (EC 3.1.3.11), encoded by THA_RS05655.
- D-fructose-1,6-bisphosphate <-> Glycerone-phosphate + Glyceraldehyde3-phosphate in the cytosol. D-fructose-1,6-bisphosphate D-glyceraldehyde-3-phosphate-lyase (glycerone-phosphate-forming) (EC 4.1.2.13), encoded by THA_RS08125.